One subsystem of Lactobacillus plantarum strain P26 (Tjmoutinho/Lactobacillus), a genome-scale metabolic model of Lactiplantibacillus plantarum: 8 reactions and 12 genes.
The model file names no subsystems; reactions are grouped by the subsystem or pathway that their identifiers have in BiGG, VMH, KEGG or MetaCyc, so a group may be only a fragment of its pathway.

1. ATP:alpha-D-glucose-1-phosphate adenylyltransferase, EC 2.7.7.27
   ATP + Glucose-1-phosphate ⇌ PPi + ADPglucose  (cytosol)
   Genes: 1590_._330_._peg_._504 and 1590_._330_._peg_._505

2. alpha,alpha-Trehalose:orthophosphate beta-D-glucosyltransferase, EC 2.4.1.64
   Phosphate + TRHL ⇌ D-Glucose + beta-D-Glucose 1-phosphate  (cytosol)
   Genes: 1590_._330_._peg_._325 or 1590_._330_._peg_._635

3. Maltose:phosphate 1-beta-D-glucosyltransferase, EC 2.4.1.8
   Phosphate + Maltose ⇌ D-Glucose + beta-D-Glucose 1-phosphate  (cytosol)
   Genes: 1590_._330_._peg_._325 or 1590_._330_._peg_._635

4. alpha,alpha-Trehalose-6-phosphate phosphoglucohydrolase, EC 3.2.1.122, 3.2.1.93
   H2O + Trehalose 6-phosphate ⇌ D-Glucose + D-glucose-6-phosphate  (cytosol)
   Genes: 1590_._330_._peg_._700

5. Maltodextrin glucosidase (maltotriose), EC 2.4.1.8, 3.2.1.20
   H2O + Amylotriose ⇌ D-Glucose + Maltose  (cytosol)
   Genes: 1590_._330_._peg_._628 or 1590_._330_._peg_._643 or 1590_._330_._peg_._646

6. maltose glucohydrolase, EC 3.2.1.20
   H2O + Maltose → 2 D-Glucose  (cytosol)
   Genes: (1590_._330_._peg_._628 or 1590_._330_._peg_._643 or 1590_._330_._peg_._646) or 1590_._330_._peg_._1060

7. beta-D-Glucose 1-phosphate 1,6-phosphomutase, EC 5.4.2.6
   beta-D-Glucose 1-phosphate ⇌ beta-D-Glucose 6-phosphate  (cytosol)
   Genes: (1590_._330_._peg_._511 or 1590_._330_._peg_._539) or (1590_._330_._peg_._511 or 1590_._330_._peg_._539)

8. 3-phospho-D-glyceroyl-phosphate:alpha-D-glucose-1-phosphate 6-phosphotransferase, EC 2.7.1.106
   H+ + Glucose-1-phosphate + 1,3-Bisphospho-D-glycerate ⇌ 3-Phosphoglycerate + alpha-D-glucose-1,6-biphosphate  (cytosol)
   Genes: 1590_._330_._peg_._979

Genes: 1590_._330_._peg_._628, 1590_._330_._peg_._643, 1590_._330_._peg_._646, 1590_._330_._peg_._1060, 1590_._330_._peg_._504, 1590_._330_._peg_._505, 1590_._330_._peg_._325, 1590_._330_._peg_._635, 1590_._330_._peg_._979, 1590_._330_._peg_._511, 1590_._330_._peg_._539, 1590_._330_._peg_._700

Subsystem: Starch and sucrose metabolism